Pyrimidine synthesis in Escherichia coli O157 H7 str FRIK2000
Subsystem of AGORA2 Escherichia coli O157 H7 str FRIK2000, a genome-scale metabolic model of Escherichia coli O157 H7 str FRIK2000, version 2.01. It holds 23 reactions and 17 genes.

reaction | equation | compartment | EC | gene rule | PMID
Carbamoyl-Phosphate Synthase (Glutamine-Hydrolysing) | 2 ATP + L-glutamine + Water + Bicarbonate → 2 ADP + Carbamoyl phosphate + L-glutamate + 2 proton + hydrogenphosphate | cytosol | 6.3.5.5 | 637388.3.3870_4.peg or 637388.3.3871_1.peg | -
aspartate carbamoyltransferase | L-aspartate + Carbamoyl phosphate → N-Carbamoyl-L-aspartate + proton + hydrogenphosphate | cytosol | 2.1.3.2 | 637388.3.2487_5.peg | -
Dihydroorotase | (S)-dihydroorotate + Water ⇌ N-Carbamoyl-L-aspartate + proton | cytosol | 3.5.2.3 | 637388.3.4119_6.peg | -
CTP Synthase (Glutamine) | ATP + L-glutamine + Water + UTP → ADP + CTP + L-glutamate + 2 proton + hydrogenphosphate | cytosol | 6.3.4.2 | 637388.3.3183_19.peg | -
dihydoorotic acid dehydrogenase (quinone8) | (S)-dihydroorotate + Ubiquinone-8 → Orotate + Ubiquinol-8 | cytosol | 1.3.5.2 | 637388.3.4526_12.peg | -
Orotidine-5-phosphate pyrophosphate phosphoribosyltransferase | Orotate + 5-Phospho-alpha-D-ribose 1-diphosphate → Orotidine 5-phosphate + Diphosphate | cytosol | 2.4.2.10 | 637388.3.1249_13.peg | -
Orotidine-5-Phosphate Decarboxylase | proton + Orotidine 5-phosphate → Carbon dioxide + UMP | cytosol | 4.1.1.23 | 637388.3.1339_14.peg | -
dihydroorotic acid (menaquinone-8) | (S)-dihydroorotate + Menaquinone 8 → Menaquinol 8 + Orotate | cytosol | 1.3.5.2 | 637388.3.4526_12.peg | -
Uridine Kinase (ATP:Uridine) | ATP + Uridine → ADP + proton + UMP | cytosol | 2.7.1.213, 2.7.1.48 | MBRIFRIK2000_RS0110900 | -
cytidine kinase (dCTP:Cytidine) | Cytidine + dCTP → CMP + dCDP + proton | cytosol | 2.7.1.48 | MBRIFRIK2000_RS0110900 | -
cytidine kinase (dUTP:Cytidine) | Cytidine + dUTP → CMP + dUDP + proton | cytosol | 2.7.1.48 | MBRIFRIK2000_RS0110900 | -
cytidine kinase (dATP:Cytidine) | Cytidine + dATP → CMP + dADP + proton | cytosol | 2.7.1.48 | MBRIFRIK2000_RS0110900 | -
cytidine kinase (dGTP:Cytidine) | Cytidine + dGTP → CMP + dGDP + proton | cytosol | 2.7.1.48 | MBRIFRIK2000_RS0110900 | -
cytidine kinase (dTTP:Cytidine) | Cytidine + dTTP → CMP + dTDP + proton | cytosol | 2.7.1.48 | MBRIFRIK2000_RS0110900 | -
uridine kinase (GTP:Uridine) | GTP + Uridine → GDP + proton + UMP | cytosol | 2.7.1.48 | MBRIFRIK2000_RS0110900 | -
uridine kinase (ITP:Uridine) | ITP(3-) + Uridine → proton + IDP(3-) + UMP | cytosol | 2.7.1.48 | MBRIFRIK2000_RS0110900 | -
uridine kinase (UTP:Uridine) | Uridine + UTP → proton + UDP + UMP | cytosol | 2.7.1.48 | MBRIFRIK2000_RS0110900 | -
uridine kinase (dCTP:Uridine) | dCTP + Uridine → dCDP + proton + UMP | cytosol | 2.7.1.48 | MBRIFRIK2000_RS0110900 | -
uridine kinase (dUTP:Uridine) | dUTP + Uridine → dUDP + proton + UMP | cytosol | 2.7.1.48 | MBRIFRIK2000_RS0110900 | -
uridine kinase (dATP:Uridine) | dATP + Uridine → dADP + proton + UMP | cytosol | 2.7.1.48 | MBRIFRIK2000_RS0110900 | -
uridine kinase (dGTP:Uridine) | dGTP + Uridine → dGDP + proton + UMP | cytosol | 2.7.1.48 | MBRIFRIK2000_RS0110900 | -
uridine kinase (dTTP:Uridine) | dTTP + Uridine → dTDP + proton + UMP | cytosol | 2.7.1.48 | MBRIFRIK2000_RS0110900 | -
yUMP synthetase | alpha-D-Ribose 5-phosphate + uracil ⇌ Water + Pseudouridine 5-phosphate | cytosol | 4.2.1.70 | (MBRIFRIK2000_RS0101315 and MBRIFRIK2000_RS0126750) or (MBRIFRIK2000_RS0123255 and MBRIFRIK2000_RS0106560 and MBRIFRIK2000_RS0119855 and MBRIFRIK2000_RS0101950 and MBRIFRIK2000_RS0120815 and MBRIFRIK2000_RS0121980) | -

Genes: 637388.3.2487_5.peg, 637388.3.3870_4.peg, 637388.3.3871_1.peg, 637388.3.3183_19.peg, 637388.3.4526_12.peg, 637388.3.4119_6.peg, 637388.3.1339_14.peg, 637388.3.1249_13.peg, MBRIFRIK2000_RS0110900, MBRIFRIK2000_RS0101315, MBRIFRIK2000_RS0126750, MBRIFRIK2000_RS0123255, MBRIFRIK2000_RS0106560, MBRIFRIK2000_RS0119855, MBRIFRIK2000_RS0101950, MBRIFRIK2000_RS0120815, MBRIFRIK2000_RS0121980